Thiamine metabolism in Homo sapiens
Subsystem of Generic genome-scale metabolic model of Homo sapiens (QuantitativeBiology/ai-hackathon-humangem), a genome-scale metabolic model of Homo sapiens. It holds 7 reactions and 6 genes.

reaction | equation | compartment | EC | gene rule | PMID
MAR08744: Thiamin diphosphate phosphohydrolase | H2O + thiamin-PP => H+ + Pi + thiamin-P | mitochondria | 3.6.1.15 | NTPCR | -
MAR08746: pyruvate:thiamin diphosphate acetaldehydetransferase (decarboxylating) | H+ + pyruvate + thiamin-PP => 2-(alpha-hydroxyethyl)thiamine-diphosphate + CO2 | mitochondria | 1.2.4.1 | (PDHA1 and PDHB) or (PDHA2 and PDHB) | -
MAR04204: ATP:thiamine diphosphotransferase | ATP + thiamin => AMP + H+ + thiamin-PP | cytosol | 2.7.6.2 | TPK1 | -
MAR04206: ATP:thiamine-diphosphate phosphotransferase | ATP + thiamin-PP => ADP + thiamin-PPP | cytosol | 2.7.6.2 | TPK1 | -
MAR04207: Thiamin-triphosphate phosphohydrolase | H2O + thiamin-PPP => H+ + Pi + thiamin-PP | cytosol | 3.6.1.28 | THTPA | -
MAR04208: Thiamin diphosphate phosphohydrolase | H2O + thiamin-PP => H+ + Pi + thiamin-P | cytosol | 3.6.1.15 | NTPCR | -
MAR08748: thiamin monophosphate phosphohydrolase | H2O + thiamin-P => Pi + thiamin | cytosol | - | - | -